Pathway: Phosphonate and phosphinate metabolism - Pseudomonas aeruginosa PAO1-VE13
KEGG pathway paev00440
Organism: Pseudomonas aeruginosa PAO1-VE13 (Prokaryotes > Bacteria > other Gammaproteobacteria > Pseudomonas)
Projected from a reference pathway through KEGG orthologs, so not all of it need apply to this organism.
Class: Metabolism > Metabolism of other amino acids

Natural products containing carbon-phosphorous bonds, so-called C-P compounds, are derivatives of phosphonate and phosphinate with substitution of alkyl group for hydrogen of phosphorus-hydrogen bonds. C-P compounds have been found in many organisms, but only protists and bacteria, mostly Actinobacteria, have biosynthetic capacity. A common reaction in the biosynthetic pathway is C-P bond forming reaction from phosphoenolpyruvate (PEP) to phosphonopyruvate (PnPy) catalyzed by PEP phosphomutase. 2-Aminoethylphosphonate (AEP) is the most abundant C-P compound in the natural world. AEP derivatives include phosphonoprotein, phosphonoglycan, and phosphonolipid. Other known C-P compounds are bioactive substances used in medicine (antibiotics) and agriculture (herbicide) such as fosfomycin, FR-33289, rhizocticin, and bialaphos.

Reactions
- Phosphonoacetaldehyde => Acetaldehyde. Phosphonoacetaldehyde + H2O <=> Acetaldehyde + Orthophosphate (R00747, EC 3.11.1.1). Catalysed by phosphonoacetaldehyde hydrolase: phnX (N297_1351).
- Methylphosphonate => alpha-D-Ribose 1-methylphosphonate 5-triphosphate. ATP + Methylphosphonate <=> alpha-D-Ribose 1-methylphosphonate 5-triphosphate + Adenine (R10185, EC 2.7.8.37). Catalysed by alpha-D-ribose 1-methylphosphonate 5-triphosphate synthase subunit PhnL: phnL (N297_3495); alpha-D-ribose 1-methylphosphonate 5-triphosphate synthase subunit PhnI: N297_3498; alpha-D-ribose 1-methylphosphonate 5-triphosphate synthase subunit PhnH: phnH (N297_3499); alpha-D-ribose 1-methylphosphonate 5-triphosphate synthase subunit PhnG: phnG (N297_3500).
- alpha-D-Ribose 1-methylphosphonate 5-triphosphate => alpha-D-Ribose 1-methylphosphonate 5-phosphate. alpha-D-Ribose 1-methylphosphonate 5-triphosphate + H2O <=> alpha-D-Ribose 1-methylphosphonate 5-phosphate + Diphosphate (R10186, EC 3.6.1.63). Catalysed by alpha-D-ribose 1-methylphosphonate 5-triphosphate diphosphatase: phnM (N297_3494).
- alpha-D-Ribose 1-methylphosphonate 5-phosphate => Methane + alpha-D-Ribose 1,2-cyclic phosphate 5-phosphate. alpha-D-Ribose 1-methylphosphonate 5-phosphate + S-Adenosyl-L-methionine + Reduced acceptor <=> alpha-D-Ribose 1,2-cyclic phosphate 5-phosphate + Methane + L-Methionine + 5'-Deoxyadenosine + Acceptor (R10204, EC 4.7.1.1). Catalysed by alpha-D-ribose 1-methylphosphonate 5-phosphate C-P lyase: phnJ (N297_3497).
- alpha-D-Ribose 1,2-cyclic phosphate 5-phosphate => D-Ribose 1,5-bisphosphate. alpha-D-Ribose 1,2-cyclic phosphate 5-phosphate + H2O <=> D-Ribose 1,5-bisphosphate (R10205, EC 3.1.4.55). Catalysed by phosphoribosyl 1,2-cyclic phosphate phosphodiesterase: phnP (N297_3492).
- 2-Aminoethylphosphonate => Phosphonoacetaldehyde. 2-Aminoethylphosphonate + Pyruvate <=> Phosphonoacetaldehyde + L-Alanine (R04152, EC 2.6.1.37). Catalysed by 2-aminoethylphosphonate-pyruvate transaminase: phnW (N297_1350).
